Valine, leucine and isoleucine degradation in Shewanella baltica
Subsystem of Shewanella_baltica_S30_bc25__testmultiplegenomes_RAST_fbamodel_SEED_model (TheMEMOLab/SalmonMicrobialGenomeAtlas_SMGA), a genome-scale metabolic model of Shewanella baltica. It holds 19 reactions and 17 genes.
The model file names no subsystems; reactions are grouped by the subsystem or pathway that their identifiers have in BiGG, VMH, KEGG or MetaCyc, so a group may be only a fragment of its pathway.

1. (2S,3S)-3-hydroxy-2-methylbutanoyl-CoA:NAD+ oxidoreductase, EC 1.1.1.178, 1.1.1.35
   NAD + 2-methyl-3-hydroxy-butyryl-CoA <-> NADH + H+ + 2-Methylacetoacetyl-CoA  (cytosol_0)
   Genes: Shewanella_baltica_S30_bc25__testmultiplegenomes.RAST.CDS.18 or Shewanella_baltica_S30_bc25__testmultiplegenomes.RAST.CDS.1592

2. acetyl CoA propanoyl CoA 2 C acetyltransferase, EC 2.3.1.16, 2.3.1.9
   Acetyl-CoA + Propionyl-CoA <-> CoA + 2-Methylacetoacetyl-CoA  (cytosol_0)
   Genes: Shewanella_baltica_S30_bc25__testmultiplegenomes.RAST.CDS.1591 or Shewanella_baltica_S30_bc25__testmultiplegenomes.RAST.CDS.17

3. 2 methylpropanoyl CoA enzyme N6 dihydrolipoyllysine S 2 methylpropanoyltransferase, EC 2.3.1.168
   Dihydrolipoamide + Isobutyryl-CoA <-> CoA + S-(2-Methylpropionyl)-dihydrolipoamide  (cytosol_0)
   Genes: Shewanella_baltica_S30_bc25__testmultiplegenomes.RAST.CDS.2157

4. rxn07431, EC 1.2.4.4
   Lipoamide + 2-Methyl-1-hydroxypropyl-TPP <-> TPP + S-(2-Methylpropionyl)-dihydrolipoamide  (cytosol_0)
   Genes: Shewanella_baltica_S30_bc25__testmultiplegenomes.RAST.CDS.2156 and Shewanella_baltica_S30_bc25__testmultiplegenomes.RAST.CDS.2155

5. rxn07434, EC 1.2.4.4
   TPP + H+ + 3MOP -> CO2 + 2-Methyl-1-hydroxybutyl-TPP  (cytosol_0)
   Genes: Shewanella_baltica_S30_bc25__testmultiplegenomes.RAST.CDS.2156 and Shewanella_baltica_S30_bc25__testmultiplegenomes.RAST.CDS.2155

6. rxn07430, EC 1.2.4.4
   TPP + H+ + 3-Methyl-2-oxobutanoate -> CO2 + 2-Methyl-1-hydroxypropyl-TPP  (cytosol_0)
   Genes: Shewanella_baltica_S30_bc25__testmultiplegenomes.RAST.CDS.2156 and Shewanella_baltica_S30_bc25__testmultiplegenomes.RAST.CDS.2155

7. rxn07432, EC 1.2.4.4
   TPP + H+ + 4MOP -> CO2 + 3-Methyl-1-hydroxybutyl-TPP  (cytosol_0)
   Genes: Shewanella_baltica_S30_bc25__testmultiplegenomes.RAST.CDS.2155 and Shewanella_baltica_S30_bc25__testmultiplegenomes.RAST.CDS.2156

8. S 3 Hydroxy 3 methylglutaryl CoA hydro lyase trans 3 methylglutaconyl CoA forming, EC 4.2.1.18
   HMG-CoA <-> H2O + 3-Methylglutaconyl-CoA  (cytosol_0)
   Genes: Shewanella_baltica_S30_bc25__testmultiplegenomes.RAST.CDS.1518

9. L-Isoleucine:2-oxoglutarate aminotransferase, EC 2.6.1.42
   2-Oxoglutarate + L-Isoleucine <-> L-Glutamate + 3MOP  (cytosol_0)
   Genes: Shewanella_baltica_S30_bc25__testmultiplegenomes.RAST.CDS.331

10. L-Valine:2-oxoglutarate aminotransferase, EC 2.6.1.42, 2.6.1.6
   2-Oxoglutarate + L-Valine <-> L-Glutamate + 3-Methyl-2-oxobutanoate  (cytosol_0)
   Genes: Shewanella_baltica_S30_bc25__testmultiplegenomes.RAST.CDS.331

11. L-Leucine:2-oxoglutarate aminotransferase, EC 2.6.1.42, 2.6.1.6, 2.6.1.67
   2-Oxoglutarate + L-Leucine <-> L-Glutamate + 4MOP  (cytosol_0)
   Genes: Shewanella_baltica_S30_bc25__testmultiplegenomes.RAST.CDS.331

12. L-leucine:NAD+ oxidoreductase(deaminating), EC 1.4.1.9
   H2O + NAD + L-Leucine <-> NADH + NH3 + H+ + 4MOP  (cytosol_0)
   Genes: Shewanella_baltica_S30_bc25__testmultiplegenomes.RAST.CDS.1956

13. L-Valine:NAD+ oxidoreductase(deaminating), EC 1.4.1.-, 1.4.1.23, 1.4.1.9
   H2O + NAD + L-Valine <-> NADH + NH3 + H+ + 3-Methyl-2-oxobutanoate  (cytosol_0)
   Genes: Shewanella_baltica_S30_bc25__testmultiplegenomes.RAST.CDS.1956

14. (S)-3-Hydroxyisobutyryl-CoA hydro-lyase, EC 4.2.1.17
   H2O + Methacrylyl-CoA <-> (S)-3-Hydroxyisobutyryl-CoA  (cytosol_0)
   Genes: Shewanella_baltica_S30_bc25__testmultiplegenomes.RAST.CDS.1592 or Shewanella_baltica_S30_bc25__testmultiplegenomes.RAST.CDS.563 or Shewanella_baltica_S30_bc25__testmultiplegenomes.RAST.CDS.18 or Shewanella_baltica_S30_bc25__testmultiplegenomes.RAST.CDS.3821

15. (S)-3-Hydroxyisobutyryl-CoA hydrolase, EC 3.1.2.4
   H2O + (S)-3-Hydroxyisobutyryl-CoA -> CoA + H+ + 3-Hydroxyisobutyrate  (cytosol_0)
   Genes: Shewanella_baltica_S30_bc25__testmultiplegenomes.RAST.CDS.3019

16. (2S,3S)-3-Hydroxy-2-methylbutanoyl-CoA hydro-liase, EC 4.2.1.17
   2-methyl-3-hydroxy-butyryl-CoA <-> H2O + Tiglyl-CoA  (cytosol_0)
   Genes: Shewanella_baltica_S30_bc25__testmultiplegenomes.RAST.CDS.563 or Shewanella_baltica_S30_bc25__testmultiplegenomes.RAST.CDS.1592 or Shewanella_baltica_S30_bc25__testmultiplegenomes.RAST.CDS.3821 or Shewanella_baltica_S30_bc25__testmultiplegenomes.RAST.CDS.18

17. 3-Methylbutanoyl-CoA:(acceptor) 2,3-oxidoreductase, EC 1.3.8.4, 1.3.99.10, 1.3.99.3
   FADH2 + Dimethylacryloyl-CoA -> FAD + H+ + Isovaleryl-CoA  (cytosol_0)
   Genes: Shewanella_baltica_S30_bc25__testmultiplegenomes.RAST.CDS.1520

18. L-Alanine:3-oxopropanoate aminotransferase, EC 2.6.1.18
   L-Alanine + 3-Oxo-2-methylpropanoate <-> Pyruvate + L-3-Amino-isobutyrate  (cytosol_0)
   Genes: Shewanella_baltica_S30_bc25__testmultiplegenomes.RAST.CDS.3399

19. 3-Methylcrotonoyl-CoA:carbon-dioxide ligase (ADP-forming), EC 6.4.1.4
   ATP + H2CO3 + Dimethylacryloyl-CoA -> ADP + Phosphate + H+ + 3-Methylglutaconyl-CoA  (cytosol_0)
   Genes: Shewanella_baltica_S30_bc25__testmultiplegenomes.RAST.CDS.1517 or Shewanella_baltica_S30_bc25__testmultiplegenomes.RAST.CDS.1519

Genes: Shewanella_baltica_S30_bc25__testmultiplegenomes.RAST.CDS.2156, Shewanella_baltica_S30_bc25__testmultiplegenomes.RAST.CDS.2155, Shewanella_baltica_S30_bc25__testmultiplegenomes.RAST.CDS.3019, Shewanella_baltica_S30_bc25__testmultiplegenomes.RAST.CDS.18, Shewanella_baltica_S30_bc25__testmultiplegenomes.RAST.CDS.1592, Shewanella_baltica_S30_bc25__testmultiplegenomes.RAST.CDS.2157, Shewanella_baltica_S30_bc25__testmultiplegenomes.RAST.CDS.1518, Shewanella_baltica_S30_bc25__testmultiplegenomes.RAST.CDS.331, Shewanella_baltica_S30_bc25__testmultiplegenomes.RAST.CDS.1956, Shewanella_baltica_S30_bc25__testmultiplegenomes.RAST.CDS.563, Shewanella_baltica_S30_bc25__testmultiplegenomes.RAST.CDS.3821, Shewanella_baltica_S30_bc25__testmultiplegenomes.RAST.CDS.1520, Shewanella_baltica_S30_bc25__testmultiplegenomes.RAST.CDS.3399, Shewanella_baltica_S30_bc25__testmultiplegenomes.RAST.CDS.1517, Shewanella_baltica_S30_bc25__testmultiplegenomes.RAST.CDS.1519, Shewanella_baltica_S30_bc25__testmultiplegenomes.RAST.CDS.1591, Shewanella_baltica_S30_bc25__testmultiplegenomes.RAST.CDS.17